One subsystem of iYali4_cobra (edkerk/YarrowiaLipolytica-GEM), a genome-scale metabolic model of Yarrowia lipolytica CLIB122: 6 reactions and 5 genes.

1. galactokinase, EC 2.7.1.6
   ATP + D-galactose -> H+ + ADP + alpha-D-galactose 1-phosphate  (cytoplasm)
   Genes: YALI0C13090g

2. galactose-1-phosphate uridylyltransferase, EC 2.7.7.10
   H+ + UTP + alpha-D-galactose 1-phosphate -> diphosphate + UDP-D-galactose  (cytoplasm)
   Genes: YALI0F23947g

3. UDPglucose 4-epimerase, EC 5.1.3.2
   UDP-D-glucose <-> UDP-D-galactose  (cytoplasm)
   Genes: YALI0E26829g

4. UDPglucose--hexose-1-phosphate uridylyltransferase, EC 2.7.7.12
   UDP-D-glucose + alpha-D-galactose 1-phosphate <-> UDP-D-galactose + D-glucose 1-phosphate  (cytoplasm)
   Genes: YALI0F23947g

5. UTP-glucose-1-phosphate uridylyltransferase, EC 2.7.7.9
   H+ + UTP + D-glucose 1-phosphate <-> UDP-D-glucose + diphosphate  (cytoplasm)
   Genes: YALI0A02310g

6. sucrose hydrolyzing enxyme, EC 3.2.1.48
   H2O + sucrose -> D-glucose + D-fructose  (extracellular)
   Genes: YALI0E26719g

Subsystem: Galactose metabolism